Path2Models BMID000000140490: Nitrogen metabolism
Organism: Rhodospirillum photometricum DSM 122
8 reactions and 22 genes.
The model assigns no subsystems; reactions are grouped by the KEGG pathway of their KEGG reaction, so a group may be only a fragment of its pathway. Arrows are two-way because the pipeline did not curate directions.

- H(+) + L-glutamine zwitterion + ADP + phosphate <-> NH4(+) + ATP + L-glutamate in the intracellular. L-Glutamate:ammonia ligase (ADP-forming) (EC 6.3.1.2), encoded by RSPPHO_01856 or RSPPHO_02176 or RSPPHO_03017 or RSPPHO_03033.
- H(+) + 2-oxoglutarate + L-glutamine zwitterion + NADPH <-> NADP(+) + 2 L-glutamate in the intracellular. L-Glutamate:NADP+ oxidoreductase (transaminating) (EC 1.4.1.13), encoded by RSPPHO_00467 or RSPPHO_00468 or RSPPHO_01344 or RSPPHO_01427 or RSPPHO_01991 or RSPPHO_02235.
- H(+) + NADH(2-) + 2-oxoglutarate + L-glutamine zwitterion <-> NAD(+) + 2 L-glutamate in the intracellular. L-glutamate:NAD+ oxidoreductase (transaminating) (EC 1.4.1.14), encoded by RSPPHO_00467 or RSPPHO_00468 or RSPPHO_01344 or RSPPHO_01427 or RSPPHO_01991 or RSPPHO_02235.
- H2O + NAD(+) + L-glutamate <-> H(+) + NADH(2-) + NH4(+) + 2-oxoglutarate in the intracellular. L-glutamate:NAD+ oxidoreductase (deaminating) (EC 1.4.1.2, 1.4.1.3, 1.4.1.4), encoded by RSPPHO_01427 or RSPPHO_00467 or RSPPHO_00468 or RSPPHO_01344 or RSPPHO_01991.
- H2O + NADP(+) + L-glutamate <-> H(+) + NH4(+) + 2-oxoglutarate + NADPH in the intracellular. L-Glutamate:NADP+ oxidoreductase (deaminating) (EC 1.4.1.13, 1.4.1.2, 1.4.1.3, 1.4.1.4), encoded by RSPPHO_00467 or RSPPHO_00468 or RSPPHO_01344 or RSPPHO_01427 or RSPPHO_01991.
- 8 H(+) + 8 reduced ferredoxin + 16 H2O + 16 ATP + dinitrogen <-> 2 NH4(+) + 8 oxidized ferredoxin + 16 ADP + 16 phosphate + H2 in the intracellular. reduced ferredoxin:dinitrogen oxidoreductase (ATP-hydrolysing) (EC 1.18.6.1), encoded by RSPPHO_00487 or RSPPHO_00489 or RSPPHO_00490 or RSPPHO_01121 or RSPPHO_02582 or RSPPHO_02583 or RSPPHO_02584 or RSPPHO_03136 or RSPPHO_03137 or RSPPHO_03138 or RSPPHO_00959.
- H2O + ATP + 6 a reduced flavodoxin + dinitrogen <-> 2 NH4(+) + 6 an oxidized flavodoxin + ADP + phosphate in the intracellular. Reduced flavodoxin:dinitrogen oxidoreductase (ATP-hydrolysing) (EC 1.19.6.1), encoded by RSPPHO_00959 or RSPPHO_00487 or RSPPHO_00489 or RSPPHO_00490 or RSPPHO_02582 or RSPPHO_02583 or RSPPHO_02584 or RSPPHO_03136 or RSPPHO_03137 or RSPPHO_03138 or RSPPHO_01121.
- H(+) + bicarbonate <-> CO(2) + H2O in the intracellular. carbonate hydro-lyase (carbon-dioxide-forming) (EC 1.6.5.4, 4.2.1.1), encoded by RSPPHO_01623.